AGORA2 Escherichia coli O104 H4 str 11 4632 C4: Sulfur metabolism
Organism: Escherichia coli O104 H4 str 11 4632 C4
13 reactions and 21 genes.

1. S-Alkyl-L-cysteine S-oxide alkyl-sulfenate-lyase (ACOASL)
   S-Alkyl-L-cysteine S-oxide <=> 2-aminoacrylic acid + Alkyl sulfenate  (cytosol)
   Genes: WP_001315867.1 or EUNG_RS09155

2. Adenosine phosphosulfate reductase (Menaquinol) (APSRmq), EC 1.8.4.8
   Menaquinol 8 + Phosphoadenosine phosphosulfate => 2 H+ + Menaquinone 8 + adenosine 3,5-bismonophosphate(4-) + Sulfite  (cytosol)
   Genes: 1068620.3.3027_12.peg

3. sulfite reductase (NADPH2) (SULRi), EC 1.8.1.2
   5 H+ + 3 NADPH + Sulfite => 3 H2O + Hydrogen sulfide + 3 NADP+  (cytosol)
   Genes: 1068620.3.3028_14.peg or 1068620.3.3029_15.peg

4. Thiosulfate thiol sulfurtransferase (TSULST)
   2 Reduced glutathione + thiosulfate(2-) <=> Oxidized glutathione + Hydrogen sulfide + Sulfite  (cytosol)
   Genes: WP_000144575.1

5. Thiosulfate Sulfurtransferase (THSFST), EC 2.8.1.1
   hydrogen cyanide + thiosulfate(2-) <=> H+ + Sulfite + thiocyanate  (cytosol)
   Genes: EUNG_RS07230

6. thiol-containing-reductant:hydroperoxide oxidoreductase (H2O2OR)
   2 Aryl thiol + Hydroperoxide <=> H2O + alcohol + Oxidized thiol-containing reductant (R-S-S-R)  (cytosol)
   Genes: WP_001068682.1

7. S-Methyl-3-phospho-1-thio-D-glycerate phosphohydrolase (MPTGPH)
   H2O + S-Methyl-3-phospho-1-thio-D-glycerate <=> H+ + S-Methyl-1-thio-D-glycerate + phosphate  (cytosol)
   Genes: EUNG_RS07435 or WP_000032688.1

8. Sulfoacetaldehyde acetyltransferase (SACALDACT), EC 2.3.3.15
   phosphate + Sulfoacetaldehyde => Acetyl phosphate + H+ + Sulfite  (cytosol)
   Genes: WP_001285908.1 or EUNG_RS24445

9. Sulfate adenyltransferase (SADT2), EC 2.7.7.4
   ATP + GTP + H2O + sulfate => 5-adenylyl sulfate(2-) + GDP + phosphate + Diphosphate  (cytosol)
   Genes: EUNG_RS10905 and (EUNG_RS10900 or WP_000372108.1)

10. Taurine dioxygenase (TAUDO), EC 1.14.11.17
   2-Oxoglutarate + O2 + Taurine => Aminoacetaldehyde + CO2 + H+ + Sulfite + Succinate  (cytosol)
   Genes: EUNG_RS24290

11. FMN-dependent monooxygenase taurine (TFMO2)
   Reduced FMN + O2 + Taurine => Aminoacetaldehyde + FMN + H2O + H+ + Sulfite  (cytosol)
   Genes: EUNG_RS21375 or WP_000055996.1

12. AMP,sulfite:thioredoxin-disulfide oxidoreductase(adenosine-5-phosphosulfate-forming) (PAAMOR), EC 1.8.4.10
   H2O + Phosphoadenosine phosphosulfate + Reduced thioredoxin => AMP + 2 H+ + phosphate + Sulfite + Oxidized thioredoxin  (cytosol)
   Genes: EUNG_RS10840 and unknown gene

13. Thioredoxin reductase (EC 1.8.1.9) (TRDRr)
   H+ + NADPH + Oxidized thioredoxin <=> NADP+ + Reduced thioredoxin  (cytosol)
   Genes: EUNG_RS21615 or WP_000537418.1

Genes: WP_001315867.1, EUNG_RS09155, 1068620.3.3027_12.peg, WP_001068682.1, EUNG_RS07435, WP_000032688.1, EUNG_RS10840, WP_001285908.1, EUNG_RS24445, EUNG_RS10905, EUNG_RS10900, WP_000372108.1, 1068620.3.3028_14.peg, 1068620.3.3029_15.peg, EUNG_RS24290, EUNG_RS21375, WP_000055996.1, EUNG_RS07230, EUNG_RS21615, WP_000537418.1, WP_000144575.1